A KEGG organism pathway
Organism: Bradyrhizobium guangdongense (Prokaryotes > Bacteria > Alphaproteobacteria > Bradyrhizobium) (part 7 of 9)
Genes are placed on KEGG's reference pathway by orthology. The organism may not use every step.

Further reactions
- Pyruvate <=> Acetate. Pyruvate + Ubiquinone + H2O <=> Acetate + Ubiquinol + CO2 (R03145, EC 1.2.5.1). Catalysed by pyruvate dehydrogenase (quinone): X265_17475.
- 3-Sulfinylpyruvate <=> 3-Sulfino-L-alanine. 3-Sulfino-L-alanine + 2-Oxoglutarate <=> 3-Sulfinylpyruvate + L-Glutamate (R02619, EC 2.6.1.1). Catalysed by aspartate aminotransferase: X265_31405, X265_35740, X265_38460, X265_39480, X265_39810.
- L-Cysteine + [Enzyme]-cysteine <=> [Enzyme]-S-sulfanylcysteine. [Enzyme]-cysteine + L-Cysteine <=> [Enzyme]-S-sulfanylcysteine + L-Alanine (R07460, EC 2.8.1.7). Catalysed by cysteine desulfurase: X265_18185.
- Mercaptopyruvate <=> L-Cysteine. L-Cysteine + 2-Oxoglutarate <=> Mercaptopyruvate + Glutamate (R00896, EC 2.6.1.1). Catalysed by aspartate aminotransferase: X265_31405, X265_35740, X265_38460, X265_39480, X265_39810.
- Phosphoenolpyruvate <=> Pyruvate. Nucleoside triphosphate + Pyruvate <=> NDP + Phosphoenolpyruvate (R02320, EC 2.7.1.40). Catalysed by pyruvate kinase: pyk.
- Oxaloacetate <=> L-Aspartate. L-Aspartate + H2O + Oxygen <=> Oxaloacetate + Ammonia + Hydrogen peroxide (R00357, EC 1.4.3.16). Catalysed by L-aspartate oxidase: X265_28330.
- Glyoxylate <=> Glycolate. Glycolate + NAD+ <=> Glyoxylate + NADH + H+ (R00717, EC 1.1.1.26). Catalysed by glyoxylate reductase: X265_00305.
- 2-Oxoglutarate <=> Succinyl-CoA. 2-Oxoglutarate + CoA + NAD+ <=> Succinyl-CoA + CO2 + NADH + H+ (R08549, EC 1.2.1.105). Catalysed by 2-oxoglutarate dehydrogenase E1 component: sucA; dihydrolipoyl dehydrogenase: X265_02025, lpdA; 2-oxoglutarate dehydrogenase E2 component (dihydrolipoamide succinyltransferase): X265_02015.
- D-Glutamate <=> D-Glutamine. D-Glutamine + H2O <=> D-Glutamate + Ammonia (R01579, EC 3.5.1.2). Catalysed by glutaminase: glsA; phosphoribosylformylglycinamidine synthase subunit PurQ / glutaminase: X265_15035.
- (3S)-Citramalyl-CoA <=> (S)-2-Methylmalate. Succinyl-CoA + (S)-2-Methylmalate <=> Succinate + (3S)-Citramalyl-CoA (R03154, EC 2.8.3.22). Catalysed by itaconate CoA-transferase: X265_30465, X265_31255, X265_39750.
- Long-chain acyl-[acyl-carrier protein] <=> 5'-Methylthioadenosine. Acyl-[acyl-carrier protein] + S-Adenosyl-L-methionine <=> Acyl-carrier protein + 5'-Methylthioadenosine + N-Acyl-L-homoserine lactone (R08940, EC 2.3.1.184). Catalysed by acyl homoserine lactone synthase: X265_06165, X265_13355, X265_36350.
- Succinate semialdehyde <=> 2,4-Dihydroxyhept-2-enedioate. Succinate semialdehyde + Pyruvate <=> 2,4-Dihydroxyhept-2-enedioate (R01647, EC 4.1.2.52). Catalysed by 4-hydroxy-2-oxoheptanedioate aldolase: X265_15125, X265_26105, X265_37670.
- 2-Hydroxy-6-oxoocta-2,4,7-trienoate <=> 3-Vinylcatechol. 3-Vinylcatechol + Oxygen <=> 2-Hydroxy-6-oxoocta-2,4,7-trienoate (R05404, EC 1.13.11.2). Catalysed by catechol 2,3-dioxygenase: X265_39605; catechol 2,3-dioxygenase: X265_34940.
- 2-Methylpropanoyl-CoA <=> 2-Methylprop-2-enoyl-CoA. 2-Methylpropanoyl-CoA + Acceptor <=> 2-Methylprop-2-enoyl-CoA + Reduced acceptor (R02661, EC 1.3.8.7). Catalysed by acyl-CoA dehydrogenase: X265_03225, X265_03820, X265_09230, X265_22980, X265_26220, X265_26255, X265_30460, X265_30600, X265_35135, X265_35210.
- 2-Methylprop-2-enoyl-CoA <=> (S)-3-Hydroxyisobutyryl-CoA. 2-Methylprop-2-enoyl-CoA + H2O <=> (S)-3-Hydroxyisobutyryl-CoA (R04224, EC 4.2.1.17). Catalysed by enoyl-CoA hydratase: X265_25825; 3-hydroxyacyl-CoA dehydrogenase / enoyl-CoA hydratase / 3-hydroxybutyryl-CoA epimerase: X265_28985, X265_34095.
- (S)-3-Hydroxyisobutyrate <=> (S)-Methylmalonate semialdehyde. (S)-3-Hydroxyisobutyrate + NAD+ <=> (S)-Methylmalonate semialdehyde + NADH + H+ (R05066, EC 1.1.1.31). Catalysed by 3-hydroxyisobutyrate dehydrogenase: mmsB (X265_23630), X265_24620, X265_35755, X265_35915.
- (S)-Methylmalonate semialdehyde <=> Propanoyl-CoA. (S)-Methylmalonate semialdehyde + CoA + NAD+ <=> Propanoyl-CoA + CO2 + NADH + H+ (R00935, EC 1.2.1.27). Catalysed by malonate-semialdehyde dehydrogenase (acetylating) / methylmalonate-semialdehyde dehydrogenase: mmsA.
- (S)-Methylmalonate semialdehyde <=> Methylmalonate. (S)-Methylmalonate semialdehyde + NAD+ + H2O <=> Methylmalonate + NADH + H+ (R03869, EC 1.2.1.3). Catalysed by aldehyde dehydrogenase (NAD+): X265_11010, X265_24445, X265_26795, X265_32265.
- (S)-Methylmalonate semialdehyde <=> L-3-Aminoisobutanoate. L-Alanine + (S)-Methylmalonate semialdehyde <=> Pyruvate + L-3-Aminoisobutanoate (R04187, EC 2.6.1.18). Catalysed by beta-alanine--pyruvate transaminase: X265_29965.
- (9Z,12Z,15Z)-Octadecatrienoic acid <=> Phosphatidylcholine. Phosphatidylcholine + H2O <=> 2-Acyl-sn-glycero-3-phosphocholine + (9Z,12Z,15Z)-Octadecatrienoic acid (R07860, EC 3.1.1.32). Catalysed by cGAMP-activated phospholipase: X265_39090.
- D-Phenylalanine <=> Phenylpyruvate. D-Phenylalanine + H2O + Quinone <=> Phenylpyruvate + Ammonia + Hydroquinone (R01374, EC 1.4.5.1). Catalysed by D-amino-acid dehydrogenase: X265_09145, X265_29960.
- Phenylpyruvate <=> 2-Hydroxyphenylacetate. Phenylpyruvate + Oxygen <=> 2-Hydroxyphenylacetate + CO2 (R01372, EC 1.13.11.27). Catalysed by 4-hydroxyphenylpyruvate dioxygenase: hppD.
- D-Phenylalanine <=> Phenylpyruvate. D-Phenylalanine + 2-Oxoglutarate <=> Phenylpyruvate + D-Glutamate (R01582, EC 2.6.1.21). Catalysed by D-alanine transaminase: X265_32215.
- 2-Phenylacetamide <=> Phenylacetic acid. 2-Phenylacetamide + H2O <=> Phenylacetic acid + Ammonia (R02540, EC 3.5.1.4). Catalysed by amidase: X265_02760, X265_02960, X265_04095, X265_09575, X265_12270, X265_16645, X265_18040, X265_26380, X265_30665, X265_33570, X265_36360, X265_40290.
- Benzene-1,2,4-triol <=> 2-Maleylacetate. Benzene-1,2,4-triol + Oxygen <=> 2-Maleylacetate (R03891, EC 1.13.11.37). Catalysed by hydroxyquinol 1,2-dioxygenase: X265_19900, X265_26860.
- Benzene-1,2,4-triol <=> 3-Hydroxy-cis,cis-muconate. Benzene-1,2,4-triol + Oxygen <=> 3-Hydroxy-cis,cis-muconate (R04061, EC 1.13.11.37). Catalysed by hydroxyquinol 1,2-dioxygenase: X265_19900, X265_26860.
- 2,5-Dihydroxybenzoate <=> Maleylpyruvate. 2,5-Dihydroxybenzoate + Oxygen <=> Maleylpyruvate (R02656, EC 1.13.11.4). Catalysed by gentisate 1,2-dioxygenase: gtdA (X265_03865), X265_37735.
- 3-Fumarylpyruvate <=> Fumarate + Pyruvate. 3-Fumarylpyruvate + H2O <=> Fumarate + Pyruvate (R01085, EC 3.7.1.20). Catalysed by fumarylpyruvate hydrolase: X265_09210, X265_14015.
- L-Phenylalanine <=> 2-Phenylacetamide. L-Phenylalanine + Oxygen <=> 2-Phenylacetamide + CO2 (R00698, EC 1.11.1.21). Catalysed by catalase-peroxidase: katG (X265_00255).
- L-Phenylalanine <=> Phenethylamine. L-Phenylalanine <=> Phenethylamine + CO2 (R00699, EC 4.1.1.28). Catalysed by aromatic-L-amino-acid/L-tryptophan decarboxylase: X265_14455.
- Mandelonitrile <=> Prunasin. Prunasin + H2O <=> Mandelonitrile + D-Glucose (R02558, EC 3.2.1.21). Catalysed by beta-glucosidase: X265_11490, X265_27605.
- Prunasin <=> Amygdalin. Prunasin + D-Glucose <=> Amygdalin + H2O (R02985, EC 3.2.1.21). Catalysed by beta-glucosidase: X265_11490, X265_27605.
- Quercetin <=> Isoquercitrin. Isoquercitrin + H2O <=> Quercetin + beta-D-Glucose (R13065, EC 3.2.1.21). Catalysed by beta-glucosidase: X265_11490, X265_27605.
- Ferulate <=> Feruloyl-CoA. Ferulate + CoA + ATP <=> Feruloyl-CoA + Products of ATP breakdown (R05744, EC 6.2.1.34). Catalysed by trans-feruloyl-CoA synthase: X265_32795, X265_33280, X265_34805.
- 4-Coumaryl alcohol <=> p-Hydroxyphenyl lignin (R04007, EC 1.11.1.21). Catalysed by catalase-peroxidase: katG.
- Coniferyl alcohol <=> Guaiacyl lignin (R02596, EC 1.11.1.21). Catalysed by catalase-peroxidase: katG.
- Sinapyl alcohol <=> Syringyl lignin (R03919, EC 1.11.1.21). Catalysed by catalase-peroxidase: katG.
- Itaconate <=> Itaconyl-CoA. ATP + Itaconate + CoA <=> ADP + Orthophosphate + Itaconyl-CoA (R02404, EC 6.2.1.5). Catalysed by succinyl-CoA synthetase alpha subunit: X265_02005; succinyl-CoA synthetase beta subunit: X265_01995.
- Itaconate <=> Itaconyl-CoA. Succinyl-CoA + Itaconate <=> Succinate + Itaconyl-CoA (R02407, EC 2.8.3.-). Catalysed by itaconate CoA-transferase: X265_30465, X265_31255, X265_39750.
- D-Ribulose 5-phosphate <=> D-Ribulose. ATP + D-Ribulose <=> ADP + D-Ribulose 5-phosphate (R01526, EC 2.7.1.47). Catalysed by D-ribulokinase: X265_23375, X265_24925.
- D-Ribulose <=> Ribitol. Ribitol + NAD+ <=> D-Ribulose + NADH + H+ (R01895, EC 1.1.1.56). Catalysed by ribitol 2-dehydrogenase: X265_09890, X265_23380.
- GTP <=> GMP. GTP + H2O <=> GMP + Diphosphate (R00426, EC 3.6.1.9). Catalysed by nucleoside triphosphate diphosphatase: X265_19175.
- GTP <=> Guanosine 3'-diphosphate 5'-triphosphate. ATP + GTP <=> AMP + Guanosine 3'-diphosphate 5'-triphosphate (R00429, EC 2.7.6.5). Catalysed by GTP diphosphokinase / guanosine-3',5'-bis(diphosphate) 3'-diphosphatase: X265_21660.
- Guanosine 3'-diphosphate 5'-triphosphate <=> Guanosine 3',5'-bis(diphosphate). Guanosine 3'-diphosphate 5'-triphosphate + H2O <=> Guanosine 3',5'-bis(diphosphate) + Orthophosphate (R03409, EC 3.6.1.11, 3.6.1.40). Catalysed by exopolyphosphatase / guanosine-5'-triphosphate,3'-diphosphate pyrophosphatase: ppx (X265_17170), X265_23570.
- Guanosine 3',5'-bis(diphosphate) <=> GDP. Guanosine 3',5'-bis(diphosphate) + H2O <=> GDP + Diphosphate (R00336, EC 3.1.7.2). Catalysed by GTP diphosphokinase / guanosine-3',5'-bis(diphosphate) 3'-diphosphatase: X265_21660; guanosine-3',5'-bis(diphosphate) 3'-pyrophosphohydrolase: X265_06705.
- GDP <=> GTP. GTP + Pyruvate <=> GDP + Phosphoenolpyruvate (R00430, EC 2.7.1.40). Catalysed by pyruvate kinase: pyk.
- GTP <=> 3',5'-Cyclic GMP. GTP <=> 3',5'-Cyclic GMP + Diphosphate (R00434, EC 4.6.1.1). Catalysed by adenylate cyclase: X265_12505, X265_15400, X265_17565, X265_21590, X265_29515, X265_29785, X265_30515, X265_32320, X265_33710.
- Guanine <=> GMP. GMP + Diphosphate <=> Guanine + 5-Phospho-alpha-D-ribose 1-diphosphate (R01229, EC 2.4.2.22). Catalysed by xanthine phosphoribosyltransferase: X265_15585.
- Xanthine <=> Xanthosine 5'-phosphate. Xanthosine 5'-phosphate + Diphosphate <=> Xanthine + 5-Phospho-alpha-D-ribose 1-diphosphate (R02142, EC 2.4.2.22). Catalysed by xanthine phosphoribosyltransferase: X265_15585.
- Xanthosine 5'-phosphate <=> Xanthosine. Xanthosine 5'-phosphate + H2O <=> Xanthosine + Orthophosphate (R02719, EC 3.1.3.5). Catalysed by 5'-nucleotidase: X265_27660; 5'/3'-nucleotidase: X265_20290.
- dGTP <=> dGMP. dGTP + H2O <=> dGMP + Diphosphate (R01855, EC 3.6.1.-). Catalysed by XTP/dITP diphosphohydrolase: rdgB (X265_00850).
- dGTP <=> Deoxyguanosine. dGTP + H2O <=> Deoxyguanosine + Triphosphate (R01856, EC 3.1.5.1). Catalysed by dGTPase: X265_20345.
- Deoxyguanosine <=> dGMP. dGMP + H2O <=> Deoxyguanosine + Orthophosphate (R01968, EC 3.1.3.5, 3.1.3.89). Catalysed by 5'-nucleotidase: X265_27660; 5'/3'-nucleotidase: X265_20290; 5'-nucleotidase: X265_28270.
- Dihydrofolate <=> Folate. Dihydrofolate + NAD+ <=> Folate + NADH + H+ (R02235, EC 1.5.1.3). Catalysed by dihydrofolate reductase: X265_10615.
- Folate <=> Tetrahydrofolate. Tetrahydrofolate + 2 NAD+ <=> Folate + 2 NADH + 2 H+ (R00937, EC 1.5.1.3). Catalysed by dihydrofolate reductase: X265_10615.
- Tetrahydrofolate <=> 10-Formyltetrahydrofolate. 10-Formyltetrahydrofolate + H2O <=> Formate + Tetrahydrofolate (R00944, EC 3.5.1.10). Catalysed by formyltetrahydrofolate deformylase: purU (X265_13900).
- Folinic acid <=> 5,10-Methenyltetrahydrofolate. ATP + Folinic acid + H+ <=> ADP + Orthophosphate + 5,10-Methenyltetrahydrofolate (R02301, EC 6.3.3.2). Catalysed by 5-formyltetrahydrofolate cyclo-ligase: X265_07075.
- Tetrahydrofolate <=> 10-Formyltetrahydrofolate. L-Methionyl-tRNA + 10-Formyltetrahydrofolate <=> Tetrahydrofolate + N-Formylmethionyl-tRNA (R03940, EC 2.1.2.9). Catalysed by methionyl-tRNA formyltransferase: X265_04475, X265_19970.
- Tetrahydrofolate <=> 5,10-Methenyltetrahydrofolate. 5'-Phosphoribosylglycinamide + 5,10-Methenyltetrahydrofolate + H2O <=> 5'-Phosphoribosyl-N-formylglycinamide + Tetrahydrofolate (R04326, EC 2.1.2.2). Catalysed by phosphoribosylglycinamide formyltransferase 1: X265_17195.
- Folate <=> Tetrahydrofolate. Tetrahydrofolate + 2 NADP+ <=> Folate + 2 NADPH + 2 H+ (R00940, EC 1.5.1.3). Catalysed by dihydrofolate reductase: X265_10615.
- Dihydrofolate <=> Folate. Dihydrofolate + NADP+ <=> Folate + NADPH + H+ (R02236, EC 1.5.1.3). Catalysed by dihydrofolate reductase: X265_10615.
- L-Methionine <=> Methanethiol. O-Acetyl-L-homoserine + Methanethiol <=> L-Methionine + Acetate (R00651, EC 2.5.1.49). Catalysed by O-acetylhomoserine (thiol)-lyase: X265_02765, X265_04945, X265_21320.
- Thiosulfate <=> Sulfite. Thiosulfate + Cyanide ion <=> Sulfite + Thiocyanate (R01931, EC 2.8.1.1). Catalysed by thiosulfate/3-mercaptopyruvate sulfurtransferase: X265_09750, X265_14980, X265_28250.
- Sulfite <=> Sulfate. Sulfite + H2O + 2 Ferricytochrome c <=> Sulfate + 2 Ferrocytochrome c + 2 H+ (R00528, EC 1.8.2.1). Catalysed by sulfite dehydrogenase (cytochrome) subunit B: X265_30525; sulfite dehydrogenase (cytochrome) subunit A: X265_30520.
- AMP <=> Adenine. AMP + H2O <=> Adenine + D-Ribose 5-phosphate (R00182, EC 3.2.2.4). Catalysed by AMP nucleosidase: X265_33645.
- Adenosine <=> Adenine. Adenosine + Orthophosphate <=> Adenine + alpha-D-Ribose 1-phosphate (R01561, EC 2.4.2.1). Catalysed by purine-nucleoside/S-methyl-5'-thioadenosine phosphorylase / adenosine deaminase: pgeF.
- AMP <=> Adenine. AMP + Diphosphate <=> Adenine + 5-Phospho-alpha-D-ribose 1-diphosphate (R00190, EC 2.4.2.7). Catalysed by adenine phosphoribosyltransferase: X265_28610.
- ATP <=> AMP. ATP + H2O <=> AMP + Diphosphate (R00087, EC 3.6.1.9). Catalysed by nucleoside triphosphate diphosphatase: X265_19175.
- ATP <=> 3',5'-Cyclic AMP. ATP <=> 3',5'-Cyclic AMP + Diphosphate (R00089, EC 4.6.1.1). Catalysed by adenylate cyclase: X265_12505, X265_15400, X265_17565, X265_21590, X265_29515, X265_29785, X265_30515, X265_32320, X265_33710.
- 3',5'-Cyclic AMP <=> AMP. 3',5'-Cyclic AMP + H2O <=> AMP (R00191, EC 3.1.4.53). Catalysed by 3',5'-cyclic-AMP phosphodiesterase: X265_17255.
- dATP <=> dADP. dATP + Pyruvate <=> dADP + Phosphoenolpyruvate (R01138, EC 2.7.1.40). Catalysed by pyruvate kinase: pyk.
- dADP <=> dAMP. ATP + dAMP <=> ADP + dADP (R01547, EC 2.7.4.3). Catalysed by adenylate kinase: X265_22730.
- dAMP <=> Deoxyadenosine. dAMP + H2O <=> Deoxyadenosine + Orthophosphate (R02088, EC 3.1.3.5, 3.1.3.89). Catalysed by 5'-nucleotidase: X265_27660; 5'/3'-nucleotidase: X265_20290; 5'-nucleotidase: X265_28270.
- Methanesulfonic acid <=> Sulfite. Methanesulfonic acid + Reduced FMN + Oxygen <=> FMN + Sulfite + H2O + Formaldehyde (R10206, EC 1.14.14.34, 1.14.14.5). Catalysed by alkanesulfonate monooxygenase: ssuD (X265_08050), X265_29895, X265_39630.
- Methanethiol <=> Dimethyl sulfide. S-Adenosyl-L-methionine + Methanethiol <=> S-Adenosyl-L-homocysteine + Dimethyl sulfide (R11546, EC 2.1.1.334). Catalysed by methanethiol S-methyltransferase: X265_14955, X265_33805.
- L-Methionine <=> Methanethiol. L-Methionine + H2O <=> Methanethiol + Ammonia + 2-Oxobutanoate (R00654, EC 4.4.1.11). Catalysed by methionine-gamma-lyase: X265_14150.
- Cob(II)yrinate a,c diamide <=> Cob(I)yrinate a,c diamide. 2 Cob(II)yrinate a,c diamide + Reduced FMN <=> 2 Cob(I)yrinate a,c diamide + FMN + 2 H+ (R05218, EC 1.16.8.-). Catalysed by cob(II)yrinic acid a,c-diamide reductase: X265_30700.
- Cob(I)yrinate a,c diamide <=> Adenosyl cobyrinate a,c diamide. Cob(I)yrinate a,c diamide + ATP <=> Adenosyl cobyrinate a,c diamide + Triphosphate (R05220, EC 2.5.1.17). Catalysed by cob(I)alamin adenosyltransferase: X265_33080; cob(I)alamin adenosyltransferase: cobO.
- 1-(5'-Phosphoribosyl)-5-amino-4-imidazolecarboxamide <=> 5-Amino-4-imidazolecarboxyamide. 1-(5'-Phosphoribosyl)-5-amino-4-imidazolecarboxamide + Diphosphate <=> 5-Amino-4-imidazolecarboxyamide + 5-Phospho-alpha-D-ribose 1-diphosphate (R04378, EC 2.4.2.7). Catalysed by adenine phosphoribosyltransferase: X265_28610.
- Hypoxanthine <=> Adenine. Adenine + H2O <=> Hypoxanthine + Ammonia (R01244, EC 3.5.4.2). Catalysed by adenine deaminase: X265_25185.
- Dimethylallyl diphosphate <=> tRNA containing 6-isopentenyladenosine. Dimethylallyl diphosphate + tRNA adenine <=> Diphosphate + tRNA containing 6-isopentenyladenosine (R01122, EC 2.5.1.75). Catalysed by tRNA dimethylallyltransferase: X265_10645.
- alpha-D-Glucose <=> D-Fructose (R00878, EC 5.3.1.5). Catalysed by xylose isomerase: xylA (X265_34300).
- D-Fructose <=> D-Fructose 6-phosphate. ATP + D-Fructose <=> ADP + D-Fructose 6-phosphate (R00760, EC 2.7.1.4). Catalysed by fructokinase: X265_24920.
- D-Fructose 1-phosphate <=> Glycerone phosphate. D-Fructose 1-phosphate <=> Glycerone phosphate + D-Glyceraldehyde (R02568, EC 4.1.2.13). Catalysed by fructose-bisphosphate aldolase, class I: X265_07035; fructose-bisphosphate aldolase, class II: X265_07040, X265_28115.
- D-Mannose <=> D-Mannose 6-phosphate. Protein N(pi)-phospho-L-histidine + D-Mannose <=> Protein histidine + D-Mannose 6-phosphate (R02630, EC 2.7.1.191). Catalysed by mannose PTS system EIIA component: X265_04300.
- alpha-D-Glucose <=> beta-D-Glucose (R01602, EC 5.1.3.3). Catalysed by aldose 1-epimerase: X265_25015, X265_38010.
- beta-D-Glucose <=> beta-D-Glucose 6-phosphate. ATP + beta-D-Glucose <=> ADP + beta-D-Glucose 6-phosphate (R01600, EC 2.7.1.2). Catalysed by glucokinase: glk.
- CTP <=> CMP. CTP + H2O <=> CMP + Diphosphate (R00515, EC 3.6.1.9, 3.6.1.-). Catalysed by nucleoside triphosphate diphosphatase: X265_19175; nucleoside triphosphate pyrophosphatase: maf (X265_01050), X265_05080.
- CMP <=> Cytidine. CMP + H2O <=> Cytidine + Orthophosphate (R00511, EC 3.1.3.5). Catalysed by 5'-nucleotidase: X265_27660; 5'/3'-nucleotidase: X265_20290.
- Uracil <=> Cytosine. Cytosine + H2O <=> Uracil + Ammonia (R00974, EC 3.5.4.1). Catalysed by cytosine/creatinine deaminase: X265_24055; cytosine/creatinine deaminase: X265_20495.
- CDP <=> CMP. ATP + CMP <=> ADP + CDP (R00512, EC 2.7.4.25). Catalysed by CMP/dCMP kinase: X265_00440.
- dCTP <=> dUTP. dCTP + H2O <=> dUTP + Ammonia (R02325, EC 3.5.4.13). Catalysed by dCTP deaminase: X265_34505.
- dUDP <=> dUMP. ATP + dUMP <=> ADP + dUDP (R02098, EC 2.7.4.9). Catalysed by dTMP kinase: X265_19325.
- L-Lysine <=> (3S)-3,6-Diaminohexanoate (R00461, EC 5.4.3.2). Catalysed by lysine 2,3-aminomutase: X265_18495.
- D-Lysine <=> 6-Amino-2-oxohexanoate. D-Lysine + 2-Oxo acid <=> 6-Amino-2-oxohexanoate + D-Amino acid (R02851, EC 2.6.1.21). Catalysed by D-alanine transaminase: X265_32215.
- L-Serine <=> 5,10-Methylenetetrahydromethanopterin. L-Serine + 5,6,7,8-Tetrahydromethanopterin <=> 5,10-Methylenetetrahydromethanopterin + Glycine + H2O (R09099, EC 2.1.2.1). Catalysed by glycine hydroxymethyltransferase: glyA.
- D-Glycerate <=> 2-Hydroxy-3-oxopropanoate. D-Glycerate + NAD+ <=> 2-Hydroxy-3-oxopropanoate + NADH + H+ (R01745, EC 1.1.1.60). Catalysed by 2-hydroxy-3-oxopropionate reductase: X265_25170.
- D-Glycerate <=> 2-Hydroxy-3-oxopropanoate. D-Glycerate + NADP+ <=> 2-Hydroxy-3-oxopropanoate + NADPH + H+ (R01747, EC 1.1.1.60). Catalysed by 2-hydroxy-3-oxopropionate reductase: X265_25170.
- N-Acetyl-D-glucosamine <=> N-Acetyl-alpha-D-glucosamine 1-phosphate. N-Acetyl-D-glucosamine + ATP <=> N-Acetyl-alpha-D-glucosamine 1-phosphate + ADP (R08968, EC 2.7.1.162, 2.7.1.-). Catalysed by N-acetylmuramate 1-kinase: X265_00360.
- Chitobiose <=> N-Acetyl-D-glucosamine. Chitobiose + H2O <=> 2 N-Acetyl-D-glucosamine (R00022, EC 3.2.1.52). Catalysed by beta-N-acetylhexosaminidase: X265_04590, X265_32750.
- Uroporphyrinogen I <=> Coproporphyrinogen I. Uroporphyrinogen I <=> Coproporphyrinogen I + 4 CO2 (R04972, EC 4.1.1.37). Catalysed by uroporphyrinogen decarboxylase: X265_29155.
- Heme <=> Heme O. Heme + H2O + trans,trans-Farnesyl diphosphate <=> Heme O + Diphosphate (R07411, EC 2.5.1.141). Catalysed by heme o synthase: X265_34030.
- Heme O <=> Heme A. Heme O + H2O + 2 Acceptor <=> Heme A + 2 Reduced acceptor (R07412, EC 1.17.99.9). Catalysed by heme a synthase: X265_21330.
- Hydroxyproline <=> L-1-Pyrroline-3-hydroxy-5-carboxylate. Hydroxyproline + NAD+ <=> L-1-Pyrroline-3-hydroxy-5-carboxylate + NADH + H+ (R03291, EC 1.5.1.2). Catalysed by pyrroline-5-carboxylate reductase: X265_31595, X265_39435.
- Hydroxyproline <=> L-1-Pyrroline-3-hydroxy-5-carboxylate. Hydroxyproline + NADP+ <=> L-1-Pyrroline-3-hydroxy-5-carboxylate + NADPH + H+ (R03293, EC 1.5.1.2). Catalysed by pyrroline-5-carboxylate reductase: X265_31595, X265_39435.
- alpha-D-Ribose 1-phosphate <=> D-Ribose 5-phosphate (R01057, EC 5.4.2.2, 5.4.2.7). Catalysed by phosphoglucomutase: X265_29235; phosphopentomutase: X265_08420; phosphomannomutase / phosphoglucomutase: X265_04400.
- UMP <=> UTP. UTP + H2O <=> UMP + Diphosphate (R00662, EC 3.6.1.9, 3.6.1.-). Catalysed by nucleoside triphosphate diphosphatase: X265_19175; nucleoside triphosphate pyrophosphatase: maf, X265_05080.
- UMP <=> Uridine. UMP + H2O <=> Uridine + Orthophosphate (R00963, EC 3.1.3.5). Catalysed by 5'-nucleotidase: X265_27660; 5'/3'-nucleotidase: X265_20290.
- UMP <=> Uracil. UMP + Diphosphate <=> Uracil + 5-Phospho-alpha-D-ribose 1-diphosphate (R00966, EC 2.4.2.9). Catalysed by uracil phosphoribosyltransferase: X265_09320, X265_30425.
- Thiamin diphosphate <=> Thiamin triphosphate. Thiamin diphosphate + ADP <=> Thiamin triphosphate + AMP (R11319, EC 2.7.4.3). Catalysed by adenylate kinase: X265_22730.
- Inositol 1-phosphate <=> myo-Inositol. Inositol 1-phosphate + H2O <=> myo-Inositol + Orthophosphate (R01185, EC 3.1.3.25). Catalysed by myo-inositol-1(or 4)-monophosphatase: X265_07020, X265_31875.
- Menaquinone <=> Menaquinol. Menaquinone + H+ + NADH <=> Menaquinol + NAD+ (R02964, EC 1.6.5.2). Catalysed by NAD(P)H dehydrogenase (quinone): X265_32095.
- 4-Hydroxybenzoate <=> 4-Hydroxybenzaldehyde. 4-Hydroxybenzaldehyde + NAD+ + H2O <=> 4-Hydroxybenzoate + NADH + H+ (R01293, EC 1.2.1.28). Catalysed by benzaldehyde dehydrogenase (NAD): X265_29055, X265_37875.
- 4-Hydroxybenzoate <=> 3,4-Dihydroxybenzoate. 4-Hydroxybenzoate + Oxygen + NADPH + H+ <=> 3,4-Dihydroxybenzoate + NADP+ + H2O (R01298, EC 1.14.13.2). Catalysed by p-hydroxybenzoate 3-monooxygenase: pobA (X265_29520), pobA (X265_33245).
- 2-Polyprenyl-6-methoxyphenol <=> 2-Polyprenyl-6-methoxy-1,4-benzoquinone. 2-Polyprenyl-6-methoxyphenol + Oxygen <=> 2-Polyprenyl-6-methoxy-1,4-benzoquinone + H2O (R08773, EC 1.14.13.-). Catalysed by 2-octaprenyl-6-methoxyphenol hydroxylase: X265_01230, X265_19730.
- 2-Polyprenyl-6-methoxy-1,4-benzoquinone <=> 2-Polyprenyl-3-methyl-6-methoxy-1,4-benzoquinone. 2-Polyprenyl-6-methoxy-1,4-benzoquinone + S-Adenosyl-L-methionine <=> 2-Polyprenyl-3-methyl-6-methoxy-1,4-benzoquinone + S-Adenosyl-L-homocysteine (R08774). Catalysed by demethylmenaquinone methyltransferase / 2-methoxy-6-polyprenyl-1,4-benzoquinol methylase: X265_00335.
- Links Ubiquinol and Ubiquinone. 2 Ubiquinol + Oxygen + 8 H+ <=> 2 Ubiquinone + 2 H2O + 8 H+ (R11335, EC 7.1.1.3). Catalysed by cytochrome o ubiquinol oxidase subunit II: cyoA (X265_03165), X265_27280; cytochrome o ubiquinol oxidase subunit I: cyoB (X265_03160), cyoB (X265_27275).
- meso-2,6-Diaminoheptanedioate <=> UDP-N-acetylmuramoyl-L-alanyl-gamma-D-glutamyl-meso-2,6-diaminopimelate. ATP + UDP-N-acetylmuramoyl-L-alanyl-D-glutamate + meso-2,6-Diaminoheptanedioate <=> ADP + Orthophosphate + UDP-N-acetylmuramoyl-L-alanyl-gamma-D-glutamyl-meso-2,6-diaminopimelate (R02788, EC 6.3.2.13). Catalysed by UDP-N-acetylmuramoyl-L-alanyl-D-glutamate--2,6-diaminopimelate ligase: X265_10170.
- UDP-N-acetylmuramoyl-L-alanyl-gamma-D-glutamyl-meso-2,6-diaminopimelate <=> UDP-N-acetylmuramoyl-L-alanyl-D-glutamyl-6-carboxy-L-lysyl-D-alanyl-D-alanine. ATP + UDP-N-acetylmuramoyl-L-alanyl-gamma-D-glutamyl-meso-2,6-diaminopimelate + D-Alanyl-D-alanine <=> ADP + Orthophosphate + UDP-N-acetylmuramoyl-L-alanyl-D-glutamyl-6-carboxy-L-lysyl-D-alanyl-D-alanine (R04617, EC 6.3.2.10). Catalysed by UDP-N-acetylmuramoyl-tripeptide--D-alanyl-D-alanine ligase: X265_10175.
- UDP-N-acetylmuramoyl-L-alanyl-D-glutamyl-6-carboxy-L-lysyl-D-alanyl-D-alanine <=> Undecaprenyl-diphospho-N-acetylmuramoyl-L-alanyl-D-glutamyl-meso-2,6-diaminopimeloyl-D-alanyl-D-alanine. UDP-N-acetylmuramoyl-L-alanyl-D-glutamyl-6-carboxy-L-lysyl-D-alanyl-D-alanine + di-trans,poly-cis-Undecaprenyl phosphate <=> UMP + Undecaprenyl-diphospho-N-acetylmuramoyl-L-alanyl-D-glutamyl-meso-2,6-diaminopimeloyl-D-alanyl-D-alanine (R05630, EC 2.7.8.13). Catalysed by phospho-N-acetylmuramoyl-pentapeptide-transferase: X265_10180.
- Undecaprenyl-diphospho-N-acetylmuramoyl-L-alanyl-D-glutamyl-meso-2,6-diaminopimeloyl-D-alanyl-D-alanine <=> Undecaprenyl-diphospho-N-acetylmuramoyl-(N-acetylglucosamine)-L-alanyl-D-glutamyl-meso-2,6-diaminopimeloyl-D-alanyl-D-alanine. Undecaprenyl-diphospho-N-acetylmuramoyl-L-alanyl-D-glutamyl-meso-2,6-diaminopimeloyl-D-alanyl-D-alanine + UDP-N-acetyl-alpha-D-glucosamine <=> Undecaprenyl-diphospho-N-acetylmuramoyl-(N-acetylglucosamine)-L-alanyl-D-glutamyl-meso-2,6-diaminopimeloyl-D-alanyl-D-alanine + UDP (R05032, EC 2.4.1.227). Catalysed by UDP-N-acetylglucosamine--N-acetylmuramyl-(pentapeptide) pyrophosphoryl-undecaprenol N-acetylglucosamine transferase: murG (X265_10200).
- UDP-glucose <=> D-Glucose 1-phosphate. UDP-glucose + H2O <=> UMP + D-Glucose 1-phosphate (R00287, EC 3.6.1.9). Catalysed by nucleoside triphosphate diphosphatase: X265_19175.
- Sucrose <=> D-Glucose + D-Fructose. Sucrose + H2O <=> D-Fructose + D-Glucose (R00801, EC 3.2.1.20). Catalysed by alpha-glucosidase: X265_24660, X265_35470.
- UDP-glucose <=> alpha,alpha'-Trehalose 6-phosphate. UDP-glucose + alpha-D-Glucose 6-phosphate <=> UDP + alpha,alpha'-Trehalose 6-phosphate (R02737, EC 2.4.1.15). Catalysed by trehalose 6-phosphate synthase: X265_02640.
- alpha,alpha'-Trehalose 6-phosphate <=> alpha,alpha-Trehalose. alpha,alpha'-Trehalose 6-phosphate + H2O <=> alpha,alpha-Trehalose + Orthophosphate (R02778, EC 3.1.3.12). Catalysed by trehalose 6-phosphate phosphatase: otsB (X265_02635).
- Cellobiose <=> D-Glucose. Cellobiose + H2O <=> 2 D-Glucose (R00306, EC 3.2.1.21). Catalysed by beta-glucosidase: X265_11490, X265_27605.
- Cellodextrin <=> Cellobiose. Cellodextrin + (n-2) H2O <=> (n-2) D-Glucose + Cellobiose (R02887, EC 3.2.1.21). Catalysed by beta-glucosidase: X265_11490, X265_27605.
- beta-D-Glucoside <=> D-Glucose. beta-D-Glucoside + H2O <=> D-Glucose + ROH (R03527, EC 3.2.1.21). Catalysed by beta-glucosidase: X265_11490, X265_27605.
- D-Glucuronolactone <=> D-Glucarate. D-Glucuronolactone + NAD+ + 2 H2O <=> D-Glucarate + NADH + H+ (R02957, EC 1.2.1.3). Catalysed by aldehyde dehydrogenase (NAD+): X265_11010, X265_24445, X265_26795, X265_32265.
- D-Glucarate <=> 5-Dehydro-4-deoxy-D-glucarate. D-Glucarate <=> 5-Dehydro-4-deoxy-D-glucarate + H2O (R02752, EC 4.2.1.40). Catalysed by glucarate dehydratase: gudD (X265_14325).
- 5-Dehydro-4-deoxy-D-glucarate <=> 2,5-Dioxopentanoate. 5-Dehydro-4-deoxy-D-glucarate <=> 2,5-Dioxopentanoate + H2O + CO2 (R02279, EC 4.2.1.41). Catalysed by 5-dehydro-4-deoxyglucarate dehydratase: kdgD (X265_14330).
- 2,5-Dioxopentanoate <=> 2-Oxoglutarate. 2,5-Dioxopentanoate + NAD+ + H2O <=> 2-Oxoglutarate + NADH + H+ (R11768, EC 1.2.1.-). Catalysed by alpha-ketoglutaric semialdehyde dehydrogenase: X265_14320.
- D-Glucarate <=> 2-Dehydro-3-deoxy-D-glucarate. D-Glucarate <=> 2-Dehydro-3-deoxy-D-glucarate + H2O (R08056, EC 4.2.1.40). Catalysed by glucarate dehydratase: gudD.
- 2-Dehydro-3-deoxy-L-arabinonate <=> 2,5-Dioxopentanoate. 2-Dehydro-3-deoxy-L-arabinonate <=> 2,5-Dioxopentanoate + H2O (R02278, EC 4.2.1.43). Catalysed by 2-keto-3-deoxy-L-arabinonate dehydratase: X265_04835.
- O-Succinyl-L-homoserine <=> L-Homocysteine. O-Succinyl-L-homoserine + Hydrogen sulfide <=> L-Homocysteine + Succinate (R01288, EC 2.5.1.-). Catalysed by O-succinylhomoserine sulfhydrylase: X265_34510.
- Toluate <=> cis-1,2-Dihydroxy-4-methylcyclohexa-3,5-diene-1-carboxylate. Toluate + Oxygen + NADPH + H+ <=> cis-1,2-Dihydroxy-4-methylcyclohexa-3,5-diene-1-carboxylate + NADP+ (R05291, EC 1.14.12.-). Catalysed by benzoate/toluate 1,2-dioxygenase subunit alpha: X265_06285; benzoate/toluate 1,2-dioxygenase subunit beta: X265_06290.
- Indole-3-acetaldehyde <=> Indole-3-acetate. Indole-3-acetaldehyde + NAD+ + H2O <=> Indole-3-acetate + NADH + H+ (R02678, EC 1.2.1.3). Catalysed by aldehyde dehydrogenase (NAD+): X265_11010, X265_24445, X265_26795, X265_32265.
- (Indol-3-yl)acetamide <=> Indole-3-acetate. (Indol-3-yl)acetamide + H2O <=> Indole-3-acetate + Ammonia (R03096, EC 3.5.1.4). Catalysed by amidase: X265_02760, X265_02960, X265_04095, X265_09575, X265_12270, X265_16645, X265_18040, X265_26380, X265_30665, X265_33570, X265_36360, X265_40290.
- (Indol-3-yl)acetamide <=> 3-Indoleacetonitrile. (Indol-3-yl)acetamide <=> 3-Indoleacetonitrile + H2O (R04020, EC 4.2.1.84). Catalysed by nitrile hydratase subunit alpha: nthA (X265_19195); nitrile hydratase subunit beta: nthB (X265_19190).
- 3-Indoleacetonitrile <=> Indole-3-acetate. 3-Indoleacetonitrile + 2 H2O <=> Indole-3-acetate + Ammonia (R03093, EC 3.5.5.1). Catalysed by nitrilase: X265_22010.
- Benzoyl-CoA <=> Benzoate. ATP + Benzoate + CoA <=> AMP + Diphosphate + Benzoyl-CoA (R01422, EC 6.2.1.25). Catalysed by 4-hydroxybenzoate-CoA ligase: X265_34650.
- 4-Hydroxybenzoyl-CoA <=> 4-Hydroxybenzoate. ATP + 4-Hydroxybenzoate + CoA <=> AMP + Diphosphate + 4-Hydroxybenzoyl-CoA (R01300, EC 6.2.1.27). Catalysed by 4-hydroxybenzoate-CoA ligase: X265_34650.
- 4-Hydroxybenzoyl-CoA <=> 4-Hydroxybenzoate. 4-Hydroxybenzoyl-CoA + H2O <=> 4-Hydroxybenzoate + CoA (R01301, EC 3.1.2.23). Catalysed by 4-hydroxybenzoyl-CoA thioesterase: X265_33290.
- Phenylacetyl-CoA <=> Phenylacetic acid. Phenylacetyl-CoA + H2O <=> Phenylacetic acid + CoA (R09840, EC 3.1.2.-). Catalysed by acyl-CoA thioesterase: paaD (X265_26470).
- 3-Oxoadipate <=> 2-Maleylacetate. 3-Oxoadipate + NAD+ <=> 2-Maleylacetate + NADH + H+ (R02988, EC 1.3.1.32). Catalysed by maleylacetate reductase: X265_19885, X265_35070.
- 3-Oxoadipate <=> 2-Maleylacetate. 3-Oxoadipate + NADP+ <=> 2-Maleylacetate + NADPH + H+ (R02989, EC 1.3.1.32). Catalysed by maleylacetate reductase: X265_19885, X265_35070.
- L-Formylkynurenine <=> Formylanthranilate. L-Formylkynurenine + H2O <=> Formylanthranilate + L-Alanine (R03936, EC 3.7.1.3). Catalysed by kynureninase: kynU.
- Formylanthranilate <=> Anthranilate. Formylanthranilate + H2O <=> Formate + Anthranilate (R00988, EC 3.5.1.9). Catalysed by arylformamidase: X265_17365.
- Anthranilate <=> L-Kynurenine. L-Kynurenine + H2O <=> Anthranilate + L-Alanine (R00987, EC 3.7.1.3). Catalysed by kynureninase: kynU.
- 3-Hydroxyanthranilate <=> Cinnavalininate. 2 3-Hydroxyanthranilate + 4 Oxygen <=> Cinnavalininate + 2 Superoxide + 2 Hydrogen peroxide + 2 H+ (R02670, EC 1.11.1.21, 1.11.1.6). Catalysed by catalase: X265_23245; catalase-peroxidase: katG.
- Nicotinate D-ribonucleotide <=> Nicotinate. Nicotinate D-ribonucleotide + Diphosphate + ADP + Orthophosphate <=> Nicotinate + 5-Phospho-alpha-D-ribose 1-diphosphate + ATP + H2O + H+ (R01724, EC 6.3.4.21). Catalysed by nicotinate phosphoribosyltransferase: pncB (X265_29555).
- Nicotinate <=> Nicotinamide. Nicotinamide + H2O <=> Nicotinate + Ammonia (R01268, EC 3.5.1.19). Catalysed by nicotinamidase/pyrazinamidase: X265_00830, X265_19565.
- Nicotinate D-ribonucleotide <=> Deamino-NAD+. Deamino-NAD+ + H2O <=> AMP + Nicotinate D-ribonucleotide (R03004, EC 3.6.1.22, 3.6.1.9). Catalysed by NAD+ diphosphatase: X265_04415; nucleoside triphosphate diphosphatase: X265_19175.
- Nicotinate D-ribonucleotide <=> Nicotinate D-ribonucleoside. Nicotinate D-ribonucleotide + H2O <=> Nicotinate D-ribonucleoside + Orthophosphate (R03346, EC 3.1.3.5). Catalysed by 5'-nucleotidase: X265_27660; 5'/3'-nucleotidase: X265_20290.
- NAD+ <=> NADP+. ATP + NAD+ <=> ADP + NADP+ (R00104, EC 2.7.1.23). Catalysed by NAD+ kinase: X265_16040.
- NAD+ <=> Nicotinamide. NAD+ + Histone N6-acetyl-L-lysine + H2O <=> Nicotinamide + Histone-L-lysine + O-Acetyl-ADP-ribose + H+ (R10633, EC 2.3.1.286). Catalysed by NAD-dependent protein deacetylase/lipoamidase: X265_18760.
- NAD+ <=> Nicotinamide. NAD+ + Protein N6-acetyl-L-lysine + H2O <=> Nicotinamide + Protein lysine + O-Acetyl-ADP-ribose + H+ (R10634, EC 2.3.1.286). Catalysed by NAD-dependent protein deacetylase/lipoamidase: X265_18760.
- NAD+ <=> NADP+. NADPH + NAD+ + H+ <=> NADP+ + NADH + H+ (R13176, EC 7.1.1.1). Catalysed by proton-translocating NAD(P)+ transhydrogenase subunit alpha: X265_07610, X265_07615; proton-translocating NAD(P)+ transhydrogenase subunit beta: X265_07620.

The pathway described above: Metabolic pathways - Bradyrhizobium guangdongense
KEGG pathway bgq01100
